bsubtilis (hollowjellyfish0405/GEM-Analysis-gapseq-AlphaGEM-Zebrafish): UDP-N-acetylmuramoyl-pentapeptide biosynthesis II (lysine-containing)
Organism: an organism or community that the file does not name
10 reactions and 10 genes.

- L-Glutamate <-> D-Glutamate in the cytosol. glutamate racemase (EC 5.1.1.3), encoded by sp_O05412_O05412 or sp_P94556_P94556.
- ATP + D-Glutamate + UDP-N-acetylmuramoyl-L-alanine -> Phosphate + H+ + ADP + UDP-N-acetylmuramoyl-L-alanyl-D-glutamate in the cytosol. UDP-N-acetylmuramoyl-L-alanine:D-glutamate ligase(ADP-forming) (EC 6.3.2.9), encoded by sp_Q03522_Q03522.
- ATP + L-Lysine + UDP-N-acetylmuramoyl-L-alanyl-D-glutamate -> Phosphate + H+ + ADP + UDP-N-acetylmuramoyl-L-alanyl-D-glutamyl-L-lysine in the cytosol. UDP-N-acetylmuramoyl-L-alanyl-D-glutamate:L-lysine gamma-ligase (ADP-forming) (EC 6.3.2.7), encoded by sp_Q03523_Q03523.
- ATP + Ala-Ala + UDP-N-acetylmuramoyl-L-alanyl-D-glutamyl-L-lysine -> Phosphate + H+ + ADP + UDP-N-acetylmuramoyl-L-alanyl-D-glutamyl-L-lysyl-D-alanyl-D-alanine in the cytosol. UDP-N-acetylmuramoyl-L-alanyl-D-glutamyl-L-lysine:alanyl-D-alanine ligase (ADP-forming) (EC 6.3.2.10), encoded by sp_P96613_P96613.
- Phosphoenolpyruvate + UDP-N-acetylglucosamine -> Phosphate + UDP-N-acetylglucosamine enolpyruvate in the cytosol. Phosphoenolpyruvate:UDP-N-acetyl-D-glucosamine 1-carboxyvinyl-transferase (EC 2.5.1.7), encoded by sp_P19670_P19670 or sp_P70965_P70965.
- H+ + NADH + UDP-N-acetylglucosamine enolpyruvate -> NAD + UDP-MurNAc in the cytosol. UDP-N-acetylmuramate:NADP+ oxidoreductase (EC 1.3.1.98, 1.1.1.158), encoded by sp_P18579_P18579.
- ATP + L-Alanine + UDP-MurNAc -> Phosphate + H+ + ADP + UDP-N-acetylmuramoyl-L-alanine in the cytosol. UDP-N-acetylmuramate:L-alanine ligase (ADP-forming) (EC 6.3.2.8), encoded by sp_P40778_P40778.
- H+ + NADPH + UDP-N-acetylglucosamine enolpyruvate -> NADP + UDP-MurNAc in the cytosol. UDP-N-acetylmuramate:NADP+ oxidoreductase (EC 1.3.1.98, 1.1.1.158), encoded by sp_P18579_P18579.
- ATP + 2 D-Alanine -> Phosphate + H+ + ADP + Ala-Ala in the cytosol. D-AlanineD-Alanine ligase (ADP-forming) (EC 6.3.2.4), encoded by sp_P96612_P96612.
- ATP + Ala-Ala + UDP-N-acetylmuramoyl-L-alanyl-D-gamma-glutamyl-meso-2-6-diaminopimelate -> Phosphate + H+ + ADP + UDP-N-acetylmuramoyl-L-alanyl-D-glutamyl-6-carboxy-L-lysyl-D-alanyl- D-alanine in the cytosol. UDP-N-acetylmuramoyl-L-alanyl-D-glutamyl-meso-2,6-diaminoheptanedioate:D-alanyl-D-alanine ligase(ADP-forming) (EC 6.3.2.10), encoded by sp_P96613_P96613.

Genes: sp_O05412_O05412, sp_P94556_P94556, sp_P19670_P19670, sp_P70965_P70965, sp_P96612_P96612, sp_Q03522_Q03522, sp_Q03523_Q03523, sp_P18579_P18579, sp_P40778_P40778, sp_P96613_P96613